Porphyrin and chlorophyll metabolism in Noviherbaspirillum massiliense JC206
Subsystem of 1095769.4 (emmamglass/ProbioticsAndWomensHealth), a genome-scale metabolic model of Noviherbaspirillum massiliense JC206. It holds 24 reactions and 33 genes.
The model file names no subsystems; reactions are grouped by the subsystem or pathway that their identifiers have in BiGG, VMH, KEGG or MetaCyc, so a group may be only a fragment of its pathway.
Gene identifiers with a prefix, such as cfus:CYFUS_006241, appear to be sequence matches in KEGG and can belong to other species.

1. Anaerobic Cobalt Chelatase, EC 4.99.1.3
   Co2+ + Sirohydrochlorin <-> Cobalt-precorrin 2 + 2 H+  (cytosol)
   Genes: cfus:CYFUS_006241 or kal:KALB_1452 or nok:FAY22_11105

2. Magnesium-protoporphyrin IX chelatase, EC 6.6.1.1
   Mg + Protoporphyrin + H2O + ATP <-> Mg-protoporphyrin IX + ADP + Phosphate + 3 H+  (cytosol)
   Genes: paut:Pdca_14000 or rfa:A3L23_04635 or rhu:A3Q40_01400 or mka:MK0192

3. ATP:cobinamide Cobeta-adenosyltransferase, EC 2.5.1.17
   Cobinamide + ATP <-> Triphosphate + Adenosyl cobinamide  (cytosol)
   Genes: nok:FAY22_21720 or tto:Thethe_02117

4. ATP:cob(I)yrinic acid-a,c-diamide Cobeta-adenosyltransferase, EC 2.5.1.17
   Cob(I)yrinate diamide + ATP <-> Adenosyl cobyrinate diamide + Triphosphate  (cytosol)
   Genes: nok:FAY22_21720 or tto:Thethe_02117

5. Atp:Cob(I)Alamin Co-Beta-Adenosyltransferase, EC 2.5.1.17
   Cbl + ATP <-> Calomide + Triphosphate  (cytosol)
   Genes: nok:FAY22_21720 or tto:Thethe_02117

6. adenosylcobyric acid synthase (glutamine-hydrolysing), EC 6.3.5.10
   4 H2O + 4 ATP + 4 L-Glutamine + Adenosyl cobyrinate diamide <-> Adenosylcobyric acid + 4 ADP + 4 Phosphate + 4 L-Glutamate + 4 H+  (cytosol)
   Genes: dvn:HQ394_03735

7. Adenosylcobinamide-Phosphate Synthase, EC 6.3.1.10
   (R)-1-Aminopropan-2-yl phosphate + Adenosylcobyric acid + ATP <-> Adenosyl cobinamide phosphate + ADP + Phosphate + H+  (cytosol)
   Genes: nok:FAY22_02250

8. adenosylcobyric acid:(R)-1-aminopropan-2-ol ligase (ADP-forming), EC 6.3.1.10
   1-Aminopropan-2-ol + ATP + Adenosylcobyric acid <-> ADP + Phosphate + H+ + Adenosyl cobinamide  (cytosol)
   Genes: nok:FAY22_02250

9. RXN-10642, EC 4.1.1.37
   UroporphyrinogenI + 4 H+ -> CoproporphyrinogenI + 4 CO2  (cytosol)
   Genes: nok:FAY22_07030

10. Ferroxidase, Iron Ii:Oxygen Oxidoreductase, EC 1.16.3.1
   4 Fe2+ + O2 + 4 H+ <-> 4 fe3 + 2 H2O  (cytosol)
   Genes: nok:FAY22_00015 or mmas:MYMAC_001868 or magq:MGMAQ_2172

11. (S)-4-Amino-5-oxopentanoate 4,5-aminomutase, EC 5.4.3.8
   L-Glutamate1-semialdehyde <-> 5-Aminolevulinate  (cytosol)
   Genes: nok:FAY22_13500 or snr:SNOUR_37845

12. 5-Aminolevulinate hydro-lyase(adding 5-aminolevulinate and, EC 4.2.1.24
   2 5-Aminolevulinate -> 2 H2O + H+ + Porphobilinogen  (cytosol)
   Genes: cfu:CFU_0435

13. (4-[2-carboxyethyl]-3-[carboxymethyl]pyrrol-2-yl)methyltransferase (hydrolysing), EC 2.5.1.61, 4.3.1.8
   4 Porphobilinogen + H2O -> 4 NH3 + Hydroxymethylbilane  (cytosol)
   Genes: nok:FAY22_10805

14. Hydroxymethylbilane hydro-lyase(cyclizing), EC 4.2.1.75
   Hydroxymethylbilane <-> H2O + UroporphyrinogenIII  (cytosol)
   Genes: nok:FAY22_10800 or ial:IALB_0540

15. Uroporphyrinogen Iii Decarboxylase, EC 4.1.1.37
   UroporphyrinogenIII + 4 H+ -> CoproporphyrinogenIII + 4 CO2  (cytosol)
   Genes: nok:FAY22_07030

16. Coproporphyrinogen-Iii:S-Adenosyl-L-Methionine Oxidoreductase(Decarboxylating), EC 1.3.98.3, 1.3.99.22
   2 S-Adenosyl-L-methionine + CoproporphyrinogenIII <-> ProtoporphyrinogenIX + 2 5'-Deoxyadenosine + 2 CO2 + 2 L-Methionine  (cytosol)
   Genes: sti:Sthe_2394

17. Coproporphyrinogen Iii Oxidase, EC 1.3.3.3
   O2 + 2 H+ + CoproporphyrinogenIII -> 2 H2O + 2 CO2 + ProtoporphyrinogenIX  (cytosol)
   Genes: nok:FAY22_00850

18. Uroporphyrinogen Methyltransferase, EC 2.1.1.107
   2 S-Adenosyl-L-methionine + UroporphyrinogenIII <-> Precorrin 2 + 2 S-Adenosyl-homocysteine + H+  (cytosol)
   Genes: nok:FAY22_11100 or nok:FAY22_10795

19. S-Adenosyl-L-Methionine:Cobalt-Precorrin-5B (C1)-Methyltransferase, EC 2.1.1.195
   Cobalt-precorrin 5B + S-Adenosyl-L-methionine <-> Cobalt-precorrin 6 + S-Adenosyl-homocysteine + H+  (cytosol)
   Genes: pth:PTH_0951 or fpr:FP2_02770

20. CobT, EC 2.4.2.21
   Dimethylbenzimidazole + Nicotinate ribonucleotide <-> H+ + Niacin + alpha-Ribazole 5'-phosphate  (cytosol)
   Genes: bpsa:BBU_1201

21. alpha-ribazole 5-phosphate phosphatase, EC 3.1.3.73
   alpha-Ribazole 5'-phosphate + H2O -> alpha-Ribazole + Phosphate  (cytosol)
   Genes: csr:Cspa_c06970 or kre:GWK63_00375

22. FCLT, EC 4.99.1.1
   Protoporphyrin + Fe2+ <-> Heme + 2 H+  (cytosol)
   Genes: nok:FAY22_13045

23. Heme O Biosynthesis, EC 2.5.1.-
   Heme + Farnesyldiphosphate + H2O <-> hemeO + PPi + H+  (cytosol)
   Genes: mms:mma_3144

24. Atp-Dependent Ferredoxin:Protochlorophyllide-A 7,8-Oxidoreductase, EC 1.18.-.-, 1.3.7.7
   Protochlorophyllide + H2O + ATP + H+ <-> Chlorophyllide + ADP + Phosphate  (cytosol)
   Genes: cts:Ctha_1371

Genes: cfus:CYFUS_006241, kal:KALB_1452, nok:FAY22_11105, paut:Pdca_14000, rfa:A3L23_04635, rhu:A3Q40_01400, mka:MK0192, nok:FAY22_21720, tto:Thethe_02117, nok:FAY22_07030, nok:FAY22_11100, nok:FAY22_10795, csr:Cspa_c06970, kre:GWK63_00375, nok:FAY22_02250, mms:mma_3144, nok:FAY22_00015, mmas:MYMAC_001868, magq:MGMAQ_2172, nok:FAY22_13500, snr:SNOUR_37845, bpsa:BBU_1201, nok:FAY22_10800, ial:IALB_0540, nok:FAY22_13045, dvn:HQ394_03735, pth:PTH_0951, fpr:FP2_02770, nok:FAY22_10805, sti:Sthe_2394, cfu:CFU_0435, cts:Ctha_1371, nok:FAY22_00850